Cysteine and methionine metabolism in Arabidopsis lyrata
Subsystem of Arabidopsis_lyrata_SEED_model (dengxiao01/model_contorl), a genome-scale metabolic model of Arabidopsis lyrata. It holds 25 reactions and 46 genes.
The model file names no subsystems; reactions are grouped by the subsystem or pathway that their identifiers have in BiGG, VMH, KEGG or MetaCyc, so a group may be only a fragment of its pathway.

- H2O + ATP + L-Methionine => Phosphate + PPi + S-Adenosyl-L-methionine + H+ in the nucleus_0. ATP L methionine S adenosyltransferase n0 (EC 2.5.1.6), encoded by 470210 or 479215 or 934322 or 943560.
- Acetyl-CoA + L-Serine => CoA + O-Acetyl-L-serine in the cytosol_0. acetyl CoA L serine O acetyltransferase (EC 2.3.1.30), encoded by 929041 or 480656 or 474662 or 495767 or 944324.
- H2S + O-Acetyl-L-serine <=> Acetate + L-Cysteine in the cytosol_0. O3 acetyl L serine hydrogen sulfide 2 amino 2 carboxyethyltransferase (EC 2.5.1.47, 2.5.1.65), encoded by 935291 or 493405 or 928063 or 486620 or 342794 or 318977 or 489625 or 324433.
- L-Cysteine + O-Acetyl-L-homoserine <=> Acetate + H+ + Cystathionine in the cytosol_0. O-Acetyl-L-homoserine succinate-lyase (adding cysteine) (EC 2.5.1.48), encoded by unknown gene.
- Acetyl-CoA + L-Serine => CoA + O-Acetyl-L-serine in the stroma_0. acetyl CoA L serine O acetyltransferase d0 (EC 2.3.1.30), encoded by 929041 or 480656 or 474662 or 495767 or 944324.
- H2S + O-Acetyl-L-serine <=> Acetate + L-Cysteine in the stroma_0. O3 acetyl L serine hydrogen sulfide 2 amino 2 carboxyethyltransferase d0 (EC 2.5.1.47, 2.5.1.65), encoded by 935291 or 493405 or 928063 or 486620 or 342794 or 318977 or 489625 or 324433.
- Acetyl-CoA + L-Serine => CoA + O-Acetyl-L-serine in the mitochondria_0. acetyl CoA L serine O acetyltransferase m0 (EC 2.3.1.30), encoded by 929041 or 480656 or 474662 or 495767 or 944324.
- H2S + O-Acetyl-L-serine <=> Acetate + L-Cysteine in the mitochondria_0. O3 acetyl L serine hydrogen sulfide 2 amino 2 carboxyethyltransferase m0 (EC 2.5.1.47, 2.5.1.65), encoded by 935291 or 493405 or 928063 or 486620 or 342794 or 318977 or 489625 or 324433.
- Homocysteine + 5-Methyltetrahydrofolate <=> L-Methionine + Tetrahydrofolate in the peroxisome_0. 5-Methyltetrahydrofolate:L-homocysteine S-methyltransferase (EC 2.1.1.13), encoded by 477628 or 488656 or 489009.
- O2 + 1,2-dihydroxy-3-keto-5-methylthiopentene => Formate + 2 H+ + 4-methylthio 2-oxobutyrate in the cytosol_0. 1 2 dihydroxy 5 methylthiopent 1 en 3 one oxygen oxidoreductase formate forming (EC 1.13.11.54), encoded by 481495 or 946890 or 915377 or 494620 or 493429.
- methylthioribulose-1-phosphate => H2O + 2,3-diketo5-methylthio-1-phosphopentane in the stroma_0. S-Methyl-5-thio-D-ribulose-1-phosphate hydro-lyase (EC 4.2.1.109), encoded by 331733.
- 2-Hydroxy-3-keto-5-methylthiopentenyl-1-phosphate => 2,3-diketo5-methylthio-1-phosphopentane in the stroma_0. 2 3 diketo 5 methylthiopentyl 1 phosphate keto enol isomerase d0 (EC 3.1.3.77, 5.3.2.5), encoded by 331733.
- H2O + 2-Hydroxy-3-keto-5-methylthiopentenyl-1-phosphate <=> Phosphate + 1,2-dihydroxy-3-keto-5-methylthiopentene in the stroma_0. 2 hydroxy 5 methylthio 3 oxopent 1 enyl phosphate phosphohydrolase d0 (EC 3.1.3.77, 3.1.3.87), encoded by 331733.
- H2O + (2R)-2-azaniumyl-4-{[(2R)-2-azaniumyl-2-carboxylatoethyl]sulfanyl}butanoate => NH3 + Pyruvate + Homocysteine in the stroma_0. L cystathionine L homocysteine lyase deaminating pyruvate forming d0 (EC 4.4.1.8), encoded by 486150.
- Homocysteine + 5-Methyltetrahydrofolate <=> L-Methionine + Tetrahydrofolate in the stroma_0. 5-Methyltetrahydrofolate:L-homocysteine S-methyltransferase (EC 2.1.1.13), encoded by 477628 or 488656 or 489009.
- H2O + ATP + L-Methionine => Phosphate + PPi + S-Adenosyl-L-methionine + H+ in the cytosol_0. ATP L methionine S adenosyltransferase (EC 2.5.1.6), encoded by 470210 or 479215 or 934322 or 943560.
- S-Adenosyl-L-methionine <=> H+ + 5-Methylthioadenosine + 1-Aminocyclopropane-1-carboxylate in the cytosol_0. S adenosyl L methionine methylthioadenosine lyase 1 aminocyclopropane 1 carboxylate forming (EC 4.4.1.14), encoded by 343837 or 918815 or 332796 or 327275 or 348080 or 899116 or 327073 or 490839 or 492192.
- H2O + 5-Methylthioadenosine <=> Adenine + 5-Methylthio-D-ribose in the cytosol_0. Methylthioadenosine methylthioribohydrolase (EC 3.2.2.16, 3.2.2.9), encoded by 490644 or 491173.
- ATP + 5-Methylthio-D-ribose => ADP + H+ + methylthioribose-1-phosphate in the cytosol_0. ATP:S5-methyl-5-thio-D-ribose 1-phosphotransferase (EC 2.7.1.100), encoded by 474113.
- methylthioribose-1-phosphate <=> methylthioribulose-1-phosphate in the cytosol_0. 5-Methylthio-5-deoxy-D-ribose-1-phosphate ketol-isomerase (EC 5.3.1.23), encoded by 480197.
- methylthioribulose-1-phosphate => H2O + 2,3-diketo5-methylthio-1-phosphopentane in the cytosol_0. S-Methyl-5-thio-D-ribulose-1-phosphate hydro-lyase (EC 4.2.1.109), encoded by 331733.
- S-Adenosyl-L-methionine + Homocysteine => S-Adenosyl-homocysteine + L-Methionine + H+ in the cytosol_0. S-Adenosyl-L-methionine:L-homocysteine S-methyltransferase (EC 2.1.1.10), encoded by 486829 or 479786 or 484356.
- H2O + S-Adenosyl-homocysteine <=> Homocysteine + Adenosine in the cytosol_0. S-Adenosyl-L-homocysteine hydrolase (EC 3.3.1.1), encoded by 947029 or 479893.
- Homocysteine + 5-Methyltetrahydrofolate <=> L-Methionine + Tetrahydrofolate in the cytosol_0. 5-Methyltetrahydrofolate:L-homocysteine S-methyltransferase (EC 2.1.1.13), encoded by 477628 or 488656 or 489009.
- H2O + L-Methionine => NH3 + 2-Oxobutyrate + MTTL in the cytosol_0. L methionine methanethiol lyase deaminating2 oxobutanoate forming (EC 4.4.1.11), encoded by 928694.